One subsystem of Limosilactobacillus_ingluviei_MAG_01_testmultiplegenomes (TheMEMOLab/SalmonMicrobialGenomeAtlas_SMGA), a genome-scale metabolic model of Limosilactobacillus ingluviei: 8 reactions and 10 genes.
The model file names no subsystems; reactions are grouped by the subsystem or pathway that their identifiers have in BiGG, VMH, KEGG or MetaCyc, so a group may be only a fragment of its pathway.

reaction | equation | compartment | EC | gene rule | PMID
Carbon dioxide ammonia ligase ADP forming carbamate phosphorylating | 2 ATP + H2O + Ammonium + CO2 => 3 H+ + 2 ADP + Phosphate + Carbamoyl phosphate | cytosol | 6.3.4.16, 6.3.4.16- | Limosilactobacillus_ingluviei_MAG_01__testmultiplegenomes.RAST.CDS.43 | -
L Aspartate 2 oxoglutarate aminotransferase | L-Aspartate + 2-Oxoglutarate <=> L-Glutamate + Oxaloacetate | cytosol | 2.6.1.1 | Limosilactobacillus_ingluviei_MAG_01__testmultiplegenomes.RAST.CDS.499 or Limosilactobacillus_ingluviei_MAG_01__testmultiplegenomes.RAST.CDS.502 | -
L Glutamate ammonia ligase ADP forming | ATP + Ammonium + L-Glutamate => H+ + ADP + Phosphate + L-Glutamine | cytosol | 6.3.1.2 | Limosilactobacillus_ingluviei_MAG_01__testmultiplegenomes.RAST.CDS.629 | -
L Glutamine amidohydrolase | H2O + L-Glutamine => Ammonium + L-Glutamate | cytosol | 3.5.1.2, 3.5.1.38, 6.3.5.4 | Limosilactobacillus_ingluviei_MAG_01__testmultiplegenomes.RAST.CDS.176 or Limosilactobacillus_ingluviei_MAG_01__testmultiplegenomes.RAST.CDS.175 | -
L glutamine D fructose 6 phosphate isomerase deaminating | L-Glutamine + D-Fructose 6-phosphate <=> L-Glutamate + D-Glucosamine 6-phosphate | cytosol | 2.6.1.16 | Limosilactobacillus_ingluviei_MAG_01__testmultiplegenomes.RAST.CDS.271 | -
L aspartate ammonia ligase AMP forming | ATP + Ammonium + L-Aspartate => 2 H+ + AMP + Diphosphate + L-Asparagine | cytosol | 6.3.1.1, 6.3.5.4 | Limosilactobacillus_ingluviei_MAG_01__testmultiplegenomes.RAST.CDS.1043 | -
aspartate racemase | L-Aspartate <=> D-Aspartate | cytosol | 5.1.1.13 | Limosilactobacillus_ingluviei_MAG_01__testmultiplegenomes.RAST.CDS.391 | -
Succinate semialdehyde NAD plus oxidoreductase | H2O + NAD+ + Succinic semialdehyde => 2 H+ + NADH + Succinate | cytosol | 1.2.1.16, 1.2.1.24 | Limosilactobacillus_ingluviei_MAG_01__testmultiplegenomes.RAST.CDS.1154 | -

Subsystem: Alanine, aspartate and glutamate metabolism